FNEB6-bin-10 (celawson87/reverseEcology): Lysine biosynthesis
Organism: an organism or community that the file does not name
6 reactions and 8 genes.
The model file names no subsystems; reactions are grouped by the subsystem or pathway that their identifiers have in BiGG, VMH, KEGG or MetaCyc, so a group may be only a fragment of its pathway.

reaction | equation | compartment | EC | gene rule | PMID
N6-Acetyl-LL-2,6-diaminoheptanedioate amidohydrolase | H2O + N-acetyl-LL-2,6-diaminopimelate <=> Acetate + LL-2,6-Diaminopimelate | cytosol | 3.5.1.47 | FNEB6-bin-10_CDS_11771 or FNEB6-bin-10_CDS_7529 or FNEB6-bin-10_CDS_11770 | -
LL-2,6-Diaminoheptanedioate 2-epimerase | LL-2,6-Diaminopimelate <=> meso-2,6-Diaminopimelate | cytosol | 5.1.1.7 | FNEB6-bin-10_CDS_10968 | -
UDP N acetylmuramoyl L alanyl D glutamate L meso 2 6 diaminoheptanedioate gamma ligase ADP forming | ATP + meso-2,6-Diaminopimelate + UDP-N-acetylmuramoyl-L-alanyl-D-glutamate => ADP + Phosphate + H+ + UDP-N-acetylmuramoyl-L-alanyl-D-gamma-glutamyl-meso-2-6-diaminopimelate | cytosol | 6.3.2.13 | FNEB6-bin-10_CDS_8032 | -
meso 2 6 diaminoheptanedioate carboxy lyase L lysine forming | H+ + meso-2,6-Diaminopimelate => CO2 + L-Lysine | cytosol | 4.1.1.20 | FNEB6-bin-10_CDS_12663 | -
N-Succinyl-LL-2,6-diaminoheptanedioate amidohydrolase | H2O + N-Succinyl-L-2,6-diaminopimelate <=> Succinate + LL-2,6-Diaminopimelate | cytosol | 3.5.1.18 | FNEB6-bin-10_CDS_9446 | -
Succinyl CoA 2 3 4 5 tetrahydropyridine 2 6 dicarboxylate N succinyltransferase | CoA + N-Succinyl-L-2-amino-6-oxopimelate => H2O + Succinyl-CoA + tetrahydrodipicolinate | cytosol | 2.3.1.117 | FNEB6-bin-10_CDS_9448 or FNEB6-bin-10_CDS_9448 | -

Genes: FNEB6-bin-10_CDS_10968, FNEB6-bin-10_CDS_11771, FNEB6-bin-10_CDS_7529, FNEB6-bin-10_CDS_11770, FNEB6-bin-10_CDS_8032, FNEB6-bin-10_CDS_12663, FNEB6-bin-10_CDS_9448, FNEB6-bin-10_CDS_9446